TRANSPORT, GOLGI APPARATUS in an organism or community that the file does not name
Subsystem of AUG15_reduced_model_CF_ZeLa_P2_Bio145 (LewisLabUCSD/iCHO3K), a genome-scale metabolic model of an organism or community that the file does not name. It holds 33 reactions and 25 genes.

1. N-acetyl-glucosamine golgi transport (ACGAMtg)
   n-acetyl-d-glucosamine [Golgi apparatus] <-> n-acetyl-d-glucosamine [cytosol]
   Genes: Abcc1

2. acetate transport, Golgi apparatus (ACtg)
   acetate [cytosol] <-> acetate [Golgi apparatus]
   Genes: Slc16a13

3. ceramide transport protein (CERT1gt)
   n-acylsphingosine [cytosol] <-> n-acylsphingosine [Golgi apparatus]
   Genes: Cert1

4. ceramide transport protein (CERT2gt)
   d-glucosyl-n-acylsphingosine [cytosol] <-> d-glucosyl-n-acylsphingosine [Golgi apparatus]
   Genes: Cert1

5. CMP-Sia Golgi transport via CMP antiport (CMPACNAtg)
   cmp c9h12n3o8p [Golgi apparatus] + cmp-n-acetylneuraminate [cytosol] <-> cmp-n-acetylneuraminate [Golgi apparatus] + cmp c9h12n3o8p [cytosol]
   Genes: Slc35a1

6. CO2 Golgi transport (CO2tg)
   co2 [cytosol] <-> co2 [Golgi apparatus]

7. CoA transport in Golgi via diffusion (COAtg)
   coenzyme a [cytosol] <-> coenzyme a [Golgi apparatus]

8. digalside hs intracellular transport (DIGALSIDEtg)
   digalactosylceramide [cytosol] <-> digalactosylceramide [Golgi apparatus]

9. F1alpha transport (from golgi to lysosome) (F1Atg)
   f1alpha [Golgi apparatus] <-> f1alpha [lysosome]

10. blood group intracellular transport (GALFUCGALACGLCGAL14ACGLCGALGLUSIDEtg)
   (gal)4 (glc)1 (glcnac)2 (lfuc)1 (cer)1 (14) [Golgi apparatus] <-> (gal)4 (glc)1 (glcnac)2 (lfuc)1 (cer)1 (14) [cytosol]

11. GDPFuc Golgi transport via GMP antiport (GDPFUCtg)
   gdp-l-fucose [cytosol] + gmp c10h12n5o8p [Golgi apparatus] <-> gdp-l-fucose [Golgi apparatus] + gmp c10h12n5o8p [cytosol]
   Genes: Slc35c1

12. GDP cytosol - golgi transport (GDPtg)
   gdp c10h12n5o11p2 [cytosol] <-> gdp c10h12n5o11p2 [Golgi apparatus]

13. glucose transport, Golgi apparatus (GLCtg)
   d-glucose [cytosol] <-> d-glucose [Golgi apparatus]
   Genes: Slc2a1 or Slc50a1

14. H2O transport, Golgi apparatus (H2Otg)
   h2o [cytosol] <-> h2o [Golgi apparatus]

15. HMR_6578
   atp c10h12n5o13p3 [Golgi apparatus] <-> atp c10h12n5o13p3 [cytosol]
   Genes: Arcn1 or Cope or Copa or Copb1 or Copg2 or Copg1 or Copb2

16. HMR_7743
   proton [cytosol] + gdp c10h12n5o11p2 [cytosol] <-> proton [Golgi apparatus] + gdp c10h12n5o11p2 [Golgi apparatus]
   Genes: Kpna6 or Xpo7 or Xpo6

17. mannose efflux from Golgi apparatus (MANtg)
   d-mannose [Golgi apparatus] -> d-mannose [cytosol]

18. oagd3 hs intracellular transport (OAGD3tg)
   9-o-acetylated gd3 [cytosol] <-> 9-o-acetylated gd3 [Golgi apparatus]

19. 3'-Phosphoadenylyl sufate Golgi transport (PAPStg)
   3'-phosphoadenosine 5'-phosphosulfate; (2r,3s,4r,5r)-5-(6-amino-9h-purin-9-yl)-4-hydroxy-2-({[(sulfonatooxy)phosphinato]oxy}methyl)oxolan-3-yl phosphate [cytosol] <-> 3'-phosphoadenosine 5'-phosphosulfate; (2r,3s,4r,5r)-5-(6-amino-9h-purin-9-yl)-4-hydroxy-2-({[(sulfonatooxy)phosphinato]oxy}methyl)oxolan-3-yl phosphate [Golgi apparatus]
   Genes: Slc35b2

20. adenosine 3',5'-bisphosphate Golgi transport (PAPtg)
   adenosine 3',5'-bismonophosphate [Golgi apparatus] -> adenosine 3',5'-bismonophosphate [cytosol]

21. phosphate transport, Golgi apparatus (PItg)
   phosphate [Golgi apparatus] -> phosphate [cytosol]

22. SameRxns108
   1-phosphatidyl-1d-myo-inositol(1-) [Golgi apparatus] <-> 1-phosphatidyl-1d-myo-inositol(1-) [cytosol]

23. SameRxns109
   phosphatidylinositol 4,5-bisphosphate [Golgi apparatus] <-> phosphatidylinositol 4,5-bisphosphate [cytosol]

24. SameRxns165
   atp c10h12n5o13p3 [Golgi apparatus] <-> atp c10h12n5o13p3 [extracellular space]

25. Ser/Thr transport (from golgi to lysosome) (Ser_Thrtg)
   protein-linked serine or threonine residue (o-glycosylation site) [Golgi apparatus] <-> protein-linked serine or threonine residue (o-glycosylation site) [lysosome]

26. Xyl-L-Ser (protein) transport from endoplasmic reticulum to Golgi apparatus (XSERtg)
   xyl-l-ser (protein) [endoplasmic reticulum] -> xyl-l-ser (protein) [Golgi apparatus]

27. cholesterol efflux (ATP depedent), golgi (CHSTEROLtg)
   atp c10h12n5o13p3 [cytosol] + h2o [cytosol] + chsterol c [Golgi apparatus] -> proton [cytosol] + phosphate [cytosol] + adp c10h12n5o10p2 [cytosol] + chsterol c [cytosol]
   Genes: Abca1

28. HMR 1916 (HMR_1916)
   chsterol c [cytosol] <-> chsterol c [Golgi apparatus]
   Genes: Npc1 or Npc2

29. UDP-Gal Golgi transport via CMP antiport (UDPGALtg)
   udpgalactose [cytosol] + ump c9h11n2o9p [Golgi apparatus] <-> ump c9h11n2o9p [cytosol] + udpgalactose [Golgi apparatus]
   Genes: Slc35a2

30. UDPGlcA Golgi transport via UMP antiport (UDPGLCAtg)
   ump c9h11n2o9p [cytosol] + udp-d-glucuronate [Golgi apparatus] <-> udp-d-glucuronate [cytosol] + ump c9h11n2o9p [Golgi apparatus]

31. UDP-Xyl Golgi transport via CMP antiport (UDPXYLtg)
   udp-d-xylose [cytosol] + ump c9h11n2o9p [Golgi apparatus] <-> ump c9h11n2o9p [cytosol] + udp-d-xylose [Golgi apparatus]
   Genes: Slc35b4

32. UDP-GalNAc Golgi transport via CMP antiport (UGALNACtg)
   udp-n-acetyl-d-galactosamine [cytosol] + ump c9h11n2o9p [Golgi apparatus] <-> ump c9h11n2o9p [cytosol] + udp-n-acetyl-d-galactosamine [Golgi apparatus]
   Genes: Slc35a2

33. UDP-GlcNAc Golgi transport via CMP antiport (UGLCNACtg)
   udp-n-acetyl-d-glucosamine [cytosol] + ump c9h11n2o9p [Golgi apparatus] <-> ump c9h11n2o9p [cytosol] + udp-n-acetyl-d-glucosamine [Golgi apparatus]
   Genes: Slc35a3 or Slc35b4 or Slc35d2

Genes: Abcc1, Slc16a13, Cert1, Abca1, Slc35a1, Slc35c1, Slc2a1, Slc50a1, Npc1, Npc2, Arcn1, Cope, Copa, Copb1, Copg2, Copg1, Copb2, Kpna6, Xpo7, Xpo6, Slc35b2, Slc35a2, Slc35b4, Slc35a3, Slc35d2